Pathway: Quorum sensing - Buchnera aphidicola W106 (Myzus persicae)
KEGG pathway bapw02024
Organism: Buchnera aphidicola W106 (Myzus persicae) (Prokaryotes > Bacteria > Enterobacteria > Buchnera)
The steps and any description are KEGG's general ones. This genome's genes are matched to them by orthology.
Class: Cellular Processes > Cellular community - prokaryotes

## Genes
- aroh (BUMPW106_CDS00472): Aroh [K01626; EC 2.5.1.54]
- riba (BUMPW106_CDS00325): Riba [K01497; EC 3.5.4.25]
- yidc (BUMPW106_CDS00571): Yidc [K03217]
- sece (BUMPW106_CDS00546): Sece [K03073]
- secg (BUMPW106_CDS00217): Secg [K03075]
- secy (BUMPW106_CDS00099): Secy [K03076]
- yajc (BUMPW106_CDS00462): Yajc [K03210]
- seca (BUMPW106_CDS00394): Seca [K03070; EC 7.4.2.8]
- ftsy (BUMPW106_CDS00562): Ftsy [K03110]
- secb (BUMPW106_CDS00537): Secb [K03071]
- ffh (BUMPW106_CDS00204): Ffh [K03106; EC 3.6.5.4]
